PHAs Metabolism in an organism or community that the file does not name
Subsystem of SRR9274596.asm1 (Gibbons-Lab/2021_microbiome_course_data), a genome-scale metabolic model of an organism or community that the file does not name. It holds 94 reactions and 3 genes.
The model file names no subsystems; reactions are grouped by the subsystem or pathway that their identifiers have in BiGG, VMH, KEGG or MetaCyc, so a group may be only a fragment of its pathway.

- (R)-3-Hydroxyoctanoyl-[acyl-carrier protein] + CoA <=> Acyl carrier protein + (R)-Hydroxyoctanoyl-CoA in the cytosol. 3 Hydroxyacyl ACPCoA Transacylase, no gene assigned.
- (R)-Hydroxyoctanoyl-CoA <=> H2O + Trans-Oct-2-enoyl-CoA in the cytosol. 3 hydroxyacyl Coa dehydratase   3R  3 hydroxyoctanoyl CoA, encoded by k141_475_11.
- (R)-Hydroxyoctanoyl-CoA + H2O => 3 hydroxyoctanoic acid + CoA + H+ in the cytosol. R hydroxy acyl CoA thioesterase  C80, no gene assigned.
- 3 hydroxyoctanoic acid + ATP + CoA => (R)-Hydroxyoctanoyl-CoA + AMP + Diphosphate in the cytosol. R 3 Hydroxyacid Acyl CoA Synthetase  C80, encoded by k141_501_3.
- 3-Oxooctanoyl-CoA + H+ + NADPH <=> (R)-Hydroxyoctanoyl-CoA + NADP+ in the cytosol. 3R  3 Hydroxyacyl CoANADP oxidoreductase (EC 1.1.1.36), encoded by k141_294_88.
- ATP + (R)-3-Hydroxybutanoate + CoA => (R)-3-Hydroxybutyryl-CoA + AMP + Diphosphate in the cytosol. R 3 Hydroxyacid Acyl CoA Synthetase  C40, encoded by k141_501_3.
- 3-Oxodecanoyl-CoA + H+ + NADPH <=> (R)-Hydroxydecanoyl-CoA + NADP+ in the cytosol. 3R  3 Hydroxyacyl CoANADP oxidoreductase (EC 1.1.1.36), encoded by k141_294_88.
- (R)-Hydroxydecanoyl-CoA <=> Trans-Dec-2-enoyl-CoA + H2O in the cytosol. 3 hydroxyacyl Coa dehydratase   3R  3 hydroxydecanoyl CoA, encoded by k141_475_11.
- (R)-Hydroxydecanoyl-CoA + H2O => 3 hydroxydecanoic acid + CoA + H+ in the cytosol. R hydroxy acyl CoA thioesterase  C100, no gene assigned.
- 3 hydroxydecanoic acid + ATP + CoA => (R)-Hydroxydecanoyl-CoA + AMP + Diphosphate in the cytosol. R 3 Hydroxyacid Acyl CoA Synthetase  C100, encoded by k141_501_3.
- 3-Oxododecanoyl-CoA + H+ + NADPH <=> (R)-3-Hydroxydodecanoyl-CoA + NADP+ in the cytosol. R  Hydroxyacyl CoANADP oxidoreductase, encoded by k141_294_88.
- (R)-3-Hydroxydodecanoyl-CoA <=> Trans-Dodec-2-enoyl-CoA + H2O in the cytosol. 3 hydroxyacyl Coa dehydratase   3R  3 hydroxydodecanoyl CoA, encoded by k141_475_11.
- (R)-3-Hydroxydodecanoyl-CoA + H2O => 3 Hydroxydodecanoic acid + CoA + H+ in the cytosol. R hydroxy acyl CoA thioesterase  C120, no gene assigned.
- 3 Hydroxydodecanoic acid + ATP + CoA => (R)-3-Hydroxydodecanoyl-CoA + AMP + Diphosphate in the cytosol. R 3 Hydroxyacid Acyl CoA Synthetase  C120, encoded by k141_501_3.
- 3 oxo 5Z dodedecenyl CoA + H+ + NADPH <=> (R)-Hydroxydodecanoyl-5-en-CoA + NADP+ in the cytosol. R  Hydroxyacyl CoANADP oxidoreductase, encoded by k141_294_88.
- (R)-Hydroxydodecanoyl-5-en-CoA <=> Trans cis dodedeca 2 5 dienoyl CoA + H2O in the cytosol. 3 hydroxyacyl Coa dehydratase   3R  3 hydroxy  5Z  dodedecenyl CoA, encoded by k141_475_11.
- (R)-Hydroxydodecanoyl-5-en-CoA + H2O => 3 Hydroxydodecanoic 5 en acid + CoA + H+ in the cytosol. R hydroxy acyl CoA thioesterase  C121, no gene assigned.
- 3 Hydroxydodecanoic 5 en acid + ATP + CoA => (R)-Hydroxydodecanoyl-5-en-CoA + AMP + Diphosphate in the cytosol. R 3 Hydroxyacid Acyl CoA Synthetase  C121, encoded by k141_501_3.
- 3 oxo 6Z dodedecenyl CoA + H+ + NADPH <=> 3 hydroxy 6Z dodedecenyl CoA + NADP+ in the cytosol. R  Hydroxyacyl CoANADP oxidoreductase, encoded by k141_294_88.
- 3 hydroxy 6Z dodedecenyl CoA <=> Trans cis dodedec 2 6 dienoyl CoA + H2O in the cytosol. 3 hydroxyacyl Coa dehydratase   R  3 hydroxy  6Z  dodedecenyl CoA, encoded by k141_475_11.
- 3 hydroxy 6Z dodedecenyl CoA + H2O => 3 Hydroxydodecanoic 6 en acid + CoA + H+ in the cytosol. R hydroxy acyl CoA thioesterase  C121d6, no gene assigned.
- 3 Hydroxydodecanoic 6 en acid + ATP + CoA => 3 hydroxy 6Z dodedecenyl CoA + AMP + Diphosphate in the cytosol. R 3 Hydroxyacid Acyl CoA Synthetase  C121d6, encoded by k141_501_3.
- 3-Oxotetradecanoyl-CoA + H+ + NADPH <=> (R)-3-hydroxytetradecanoyl-coa + NADP+ in the cytosol. 3R  3 Hydroxyacyl CoANADP oxidoreductase (EC 1.1.1.36), encoded by k141_294_88.
- (R)-3-hydroxytetradecanoyl-coa <=> H2O + Trans-Tetradec-2-enoyl-CoA in the cytosol. 3 hydroxyacyl Coa dehydratase   3R  3 hydroxytetradecanoyl CoA, encoded by k141_475_11.
- (R)-3-hydroxytetradecanoyl-coa + H2O => 3 Hydroxytetradecanoic acid + CoA + H+ in the cytosol. R hydroxy acyl CoA thioesterase  C140, no gene assigned.
- 3 Hydroxytetradecanoic acid + ATP + CoA => (R)-3-hydroxytetradecanoyl-coa + AMP + Diphosphate in the cytosol. R 3 Hydroxyacid Acyl CoA Synthetase  C140, encoded by k141_501_3.
- 3 oxo 5Z tetradecenyl CoA + H+ + NADPH <=> 3 hydroxy 5Z tetradecenyl CoA + NADP+ in the cytosol. R  Hydroxyacyl CoANADP oxidoreductase, encoded by k141_294_88.
- 3 hydroxy 5Z tetradecenyl CoA <=> H2O + Trans cis tetradeca 2 5 dienoyl CoA in the cytosol. 3 hydroxyacyl Coa dehydratase   3R  3 hydroxy  5Z  tetradecenyl CoA, encoded by k141_475_11.
- 3 hydroxy 5Z tetradecenyl CoA + H2O => 3 hydroxy 5Z tetradecenic acid + CoA + H+ in the cytosol. R hydroxy acyl CoA thioesterase  C141, no gene assigned.
- 3 hydroxy 5Z tetradecenic acid + ATP + CoA => 3 hydroxy 5Z tetradecenyl CoA + AMP + Diphosphate in the cytosol. R 3 Hydroxyacid Acyl CoA Synthetase  C141, encoded by k141_501_3.
- 3 oxo 7Z tetradecenyl CoA + H+ + NADPH <=> (R)-3-hydroxy-cis-myristol-7-eoyl-CoA + NADP+ in the cytosol. R  Hydroxyacyl CoANADP oxidoreductase, encoded by k141_294_88.
- (R)-3-hydroxy-cis-myristol-7-eoyl-CoA <=> H2O + Trans cis tetradeca 2 7 dienoyl CoA in the cytosol. 3 hydroxyacyl Coa dehydratase   3R  3 hydroxy  7Z  tetradecenyl CoA, encoded by k141_475_11.
- (R)-3-hydroxy-cis-myristol-7-eoyl-CoA + H2O => 3 hydroxy cis myristol 7 en + CoA + H+ in the cytosol. R hydroxy acyl CoA thioesterase  C141, no gene assigned.
- 3 hydroxy cis myristol 7 en + ATP + CoA => (R)-3-hydroxy-cis-myristol-7-eoyl-CoA + AMP + Diphosphate in the cytosol. R 3 Hydroxyacid Acyl CoA Synthetase  C141, encoded by k141_501_3.
- 3 oxo 5Z 8Z tetradec dienyl CoA + H+ + NADPH <=> 3 hydroxy 5Z 8Z tetradecedienyl CoA + NADP+ in the cytosol. R  Hydroxyacyl CoANADP oxidoreductase, encoded by k141_294_88.
- 3 hydroxy 5Z 8Z tetradecedienyl CoA <=> H2O + Trans cis cis tetradec 2 5 8 trienoyl CoA in the cytosol. 3 hydroxyacyl Coa dehydratase   3R  3 hydroxy 5Z 8Z  tetradecedienyl CoA, encoded by k141_475_11.
- 3 hydroxy 5Z 8Z tetradecedienyl CoA + H2O => 3 hydroxy 5Z 8Z tetradecedienic acid + CoA + H+ in the cytosol. R hydroxy acyl CoA thioesterase  C142, no gene assigned.
- 3 hydroxy 5Z 8Z tetradecedienic acid + ATP + CoA => 3 hydroxy 5Z 8Z tetradecedienyl CoA + AMP + Diphosphate in the cytosol. R 3 Hydroxyacid Acyl CoA Synthetase  C142, encoded by k141_501_3.
- 3-Oxohexanoyl-CoA + H+ + NADPH <=> (R)-Hydroxyhexanoyl-CoA + NADP+ in the cytosol. 3R  3 Hydroxyacyl CoANADP oxidoreductase (EC 1.1.1.36), encoded by k141_294_88.
- (R)-Hydroxyhexanoyl-CoA <=> H2O + Trans-Hex-2-enoyl-CoA in the cytosol. 3 hydroxyacyl Coa dehydratase   3R  3 hydroxyhexanoyl CoA, encoded by k141_475_11.
- (R)-Hydroxyhexanoyl-CoA + H2O => 3 hydroxyhexanoic acid + CoA + H+ in the cytosol. R hydroxy acyl CoA thioesterase  C60, no gene assigned.
- 3 hydroxyhexanoic acid + ATP + CoA => (R)-Hydroxyhexanoyl-CoA + AMP + Diphosphate in the cytosol. R 3 Hydroxyacid Acyl CoA Synthetase  C60, encoded by k141_501_3.
- 3 oxoheptanoyl CoA + H+ + NADPH <=> 3 Hydroxyheptanoyl CoA + NADP+ in the cytosol. 3R  3 Hydroxyacyl CoANADP oxidoreductase, encoded by k141_294_88.
- 3 Hydroxyheptanoyl CoA <=> H2O + Hep 2 enoyl CoA in the cytosol. 3 hydroxyacyl Coa dehydratase   3R  3 hydroxyheptanoyl CoA, encoded by k141_475_11.
- 3 Hydroxyheptanoyl CoA + H2O => 3 hydroxyheptanoic acid + CoA + H+ in the cytosol. R hydroxy acyl CoA thioesterase  C70, no gene assigned.
- 3 hydroxyheptanoic acid + ATP + CoA => 3 Hydroxyheptanoyl CoA + AMP + Diphosphate in the cytosol. R 3 Hydroxyacid Acyl CoA Synthetase  C70, encoded by k141_501_3.
- 3 Oxononanoyl CoA + H+ + NADPH <=> 3 Hydroxynonanoyl CoA + NADP+ in the cytosol. 3R  3 Hydroxyacyl CoANADP oxidoreductase, encoded by k141_294_88.
- 3 Hydroxynonanoyl CoA <=> H2O + Nona 2 enoyl CoA in the cytosol. 3 hydroxyacyl Coa dehydratase   3R  3 hydroxynonanoyl CoA, encoded by k141_475_11.
- 3 Hydroxynonanoyl CoA + H2O => 3 hydroxynonanoic acid + CoA + H+ in the cytosol. R hydroxy acyl CoA thioesterase  C90, no gene assigned.
- 3 hydroxynonanoic acid + ATP + CoA => 3 Hydroxynonanoyl CoA + AMP + Diphosphate in the cytosol. R 3 Hydroxyacid Acyl CoA Synthetase  C90, encoded by k141_501_3.
- 3 Oxophenyldecanoyl CoA + H+ + NADPH <=> 3 Hydroxyphenyldecanoyl CoA + NADP+ in the cytosol. R  Hydroxyacyl CoANADP oxidoreductase, encoded by k141_294_88.
- 3 Hydroxyphenyldecanoyl CoA <=> H2O + Phenyl deca 2 enoyl CoA in the cytosol. 3 hydroxyacyl Coa dehydratase   3R  3 hydroxyphenyldecanoyl CoA, encoded by k141_475_11.
- 3 Hydroxyphenyldecanoyl CoA + H2O => 3 Hydroxy 10 phenyldecanoic acid + CoA + H+ in the cytosol. R hydroxy phenyl acyl CoA thioesterase  Phenyl C100, no gene assigned.
- 3 Hydroxy 10 phenyldecanoic acid + ATP + CoA => 3 Hydroxyphenyldecanoyl CoA + AMP + Diphosphate in the cytosol. R 3 Hydroxyacid Acyl CoA Synthetase  Phenyl C100, encoded by k141_501_3.
- 3 Oxophenylbutanoyl CoA + H+ + NADPH <=> 3 Hydroxyphenylbutanoyl CoA + NADP+ in the cytosol. R  Hydroxyacyl CoANADP oxidoreductase, encoded by k141_294_88.
- 3 Hydroxyphenylbutanoyl CoA <=> H2O + 4 Phenyl but 2 enoyl CoA in the cytosol. 3 hydroxyacyl Coa dehydratase   3R  3 hydroxyphenylbutanoyl CoA, encoded by k141_475_11.
- 3 Hydroxyphenylbutanoyl CoA + H2O => 3 Hydroxyphenylbutanoic acid + CoA + H+ in the cytosol. R hydroxy phenyl acyl CoA thioesterase  Phenyl C40, no gene assigned.
- 3 Hydroxyphenylbutanoic acid + ATP + CoA => 3 Hydroxyphenylbutanoyl CoA + AMP + Diphosphate in the cytosol. R 3 Hydroxyacid Acyl CoA Synthetase  Phenyl C40, encoded by k141_501_3.
- 3 Oxophenylpentanoyl CoA + H+ + NADPH <=> 3 Hydroxyphenylpentanoyl CoA + NADP+ in the cytosol. R  Hydroxyacyl CoANADP oxidoreductase, encoded by k141_294_88.
- 3 Hydroxyphenylpentanoyl CoA <=> H2O + Phenyl pent 2 enoyl CoA in the cytosol. 3 hydroxyacyl Coa dehydratase   3R  3 hydroxyphenylpentanoyl CoA, encoded by k141_475_11.
- 3 Hydroxyphenylpentanoyl CoA + H2O => 3 Hydroxy 5 phenylpentanoic acic + CoA + H+ in the cytosol. R hydroxy phenyl acyl CoA thioesterase  Phenyl C50, no gene assigned.
- 3 Hydroxy 5 phenylpentanoic acic + ATP + CoA => 3 Hydroxyphenylpentanoyl CoA + AMP + Diphosphate in the cytosol. R 3 Hydroxyacid Acyl CoA Synthetase  Phenyl C50, encoded by k141_501_3.
- 3 Oxophenylhexanoyl CoA + H+ + NADPH <=> 3 Hydroxyphenylhexanoyl CoA + NADP+ in the cytosol. R  Hydroxyacyl CoANADP oxidoreductase, encoded by k141_294_88.
- 3 Hydroxyphenylhexanoyl CoA <=> H2O + Phenyl hexa 2 enoyl CoA in the cytosol. 3 hydroxyacyl Coa dehydratase   3R  3 hydroxyphenylhexanoyl CoA, encoded by k141_475_11.
- 3 Hydroxyphenylhexanoyl CoA + H2O => 3 Hydroxy 6 phenylhexanoic acid + CoA + H+ in the cytosol. R hydroxy phenyl acyl CoA thioesterase  Phenyl C60, no gene assigned.
- 3 Hydroxy 6 phenylhexanoic acid + ATP + CoA => 3 Hydroxyphenylhexanoyl CoA + AMP + Diphosphate in the cytosol. R 3 Hydroxyacid Acyl CoA Synthetase  Phenyl C60, encoded by k141_501_3.
- 3 Oxophenylheptanoyl CoA + H+ + NADPH <=> 3 Hydroxyphenylheptanoyl CoA + NADP+ in the cytosol. R  Hydroxyacyl CoANADP oxidoreductase, encoded by k141_294_88.
- 3 Hydroxyphenylheptanoyl CoA <=> H2O + Phenyl hepta 2 enoyl CoA in the cytosol. 3 hydroxyacyl Coa dehydratase   3R  3 hydroxyphenylheptanoyl CoA, encoded by k141_475_11.
- 3 Hydroxyphenylheptanoyl CoA + H2O => 3 Hydroxy 7 phenylheptanoic acid + CoA + H+ in the cytosol. R hydroxy phenyl acyl CoA thioesterase  Phenyl C70, no gene assigned.
- 3 Hydroxy 7 phenylheptanoic acid + ATP + CoA => 3 Hydroxyphenylheptanoyl CoA + AMP + Diphosphate in the cytosol. R 3 Hydroxyacid Acyl CoA Synthetase  Phenyl C70, encoded by k141_501_3.
- 3 Oxophenyloctanoyl CoA + H+ + NADPH <=> 3 Hydroxyphenyloctanoyl CoA + NADP+ in the cytosol. R  Hydroxyacyl CoANADP oxidoreductase, encoded by k141_294_88.
- 3 Hydroxyphenyloctanoyl CoA <=> H2O + Phenyl octa 2 enoyl CoA in the cytosol. 3 hydroxyacyl Coa dehydratase   3R  3 hydroxyphenyloctanoyl CoA, encoded by k141_475_11.
- 3 Hydroxyphenyloctanoyl CoA + H2O => 3 Hydroxy 8 phenyloctanoic acid + CoA + H+ in the cytosol. R hydroxy phenyl acyl CoA thioesterase  Phenyl C80, no gene assigned.
- 3 Hydroxy 8 phenyloctanoic acid + ATP + CoA => 3 Hydroxyphenyloctanoyl CoA + AMP + Diphosphate in the cytosol. R 3 Hydroxyacid Acyl CoA Synthetase  Phenyl C80, encoded by k141_501_3.
- 3 Oxophenylnonanoyl CoA + H+ + NADPH <=> 3 Hydroxyphenylnonanoyl CoA + NADP+ in the cytosol. R  Hydroxyacyl CoANADP oxidoreductase, encoded by k141_294_88.
- 3 Hydroxyphenylnonanoyl CoA <=> H2O + Phenyl nona 2 enoyl CoA in the cytosol. 3 hydroxyacyl Coa dehydratase   3R  3 hydroxyphenylnonanoyl CoA, encoded by k141_475_11.
- 3 Hydroxyphenylnonanoyl CoA + H2O => 3 Hydroxy 9 phenylnonanoic acid + CoA + H+ in the cytosol. R hydroxy phenyl acyl CoA thioesterase  Phenyl C90, no gene assigned.
- 3 Hydroxy 9 phenylnonanoic acid + ATP + CoA => 3 Hydroxyphenylnonanoyl CoA + AMP + Diphosphate in the cytosol. R 3 Hydroxyacid Acyl CoA Synthetase  Phenyl C90, encoded by k141_501_3.
- 3 Oxo 6 acetylthiohexanoyl CoA + H+ + NADPH <=> 3 Hydroxy 6 acetylthiohexanoyl CoA + NADP+ in the cytosol. R  Hydroxyacyl CoANADP oxidoreductase, encoded by k141_294_88.
- 3 Hydroxy 6 acetylthiohexanoyl CoA <=> 6 acetylthiohex 2 enoyl CoA + H2O in the cytosol. 3 hydroxyacyl Coa dehydratase   3R  3 hydroxy 6 acetylthiohexanoyl CoA, encoded by k141_475_11.
- 3 Hydroxy 6 acetylthiohexanoyl CoA + H2O => 3 Hydroxy 6acetylthiohexanoic acid + CoA + H+ in the cytosol. R hydroxy acetylthio acyl CoA thioesterase  Acetylthio C60, no gene assigned.
- 3 Hydroxy 6acetylthiohexanoic acid + ATP + CoA => 3 Hydroxy 6 acetylthiohexanoyl CoA + AMP + Diphosphate in the cytosol. R 3 Hydroxyacid Acyl CoA Synthetase  Acetylthio C60, encoded by k141_501_3.
- 3 Hydroxy 4Z decenic acid + ATP + CoA => 3 Hydroxy 4Z decenoyl CoA + AMP + Diphosphate in the cytosol. R 3 Hydroxyacid Acyl CoA Synthetase  C101, encoded by k141_501_3.
- 3 Hydroxy 4Z decenoyl CoA <=> 2 trans 4 cis decadienoyl CoA + H2O in the cytosol. 3 hydroxyacyl Coa dehydratase   R  3 hydroxy  4Z  decenyl CoA, encoded by k141_475_11.
- 3 Hydroxy 4Z decenoyl CoA + H2O => 3 Hydroxy 4Z decenic acid + CoA + H+ in the cytosol. R hydroxy phenyl acyl CoA thioesterase  C101, no gene assigned.
- 3 Hydroxyhexadecanoic acid + ATP + CoA => 3 Hydroxyhexadecanoyl CoA + AMP + Diphosphate in the cytosol. R 3 Hydroxyacid Acyl CoA Synthetase  C160, encoded by k141_501_3.
- 3 Hydroxyhexadecanoyl CoA <=> H2O + Trans-Hexadec-2-enoyl-CoA in the cytosol. 3 hydroxyacyl Coa dehydratase   3R  3 hydroxyhexadecanoyl CoA, encoded by k141_475_11.
- 3 Hydroxyhexadecanoyl CoA + H2O => 3 Hydroxyhexadecanoic acid + CoA + H+ in the cytosol. R hydroxy acyl CoA thioesterase  C160, no gene assigned.
- 3 Hydroxypentanoic acid + ATP + CoA => 3 Hydroxpypentoyl CoA + AMP + Diphosphate in the cytosol. R 3 Hydroxyacid Acyl CoA Synthetase  C50, encoded by k141_501_3.
- 3 Hydroxpypentoyl CoA <=> H2O + Pent-2-enoyl-CoA in the cytosol. 3 hydroxyacyl Coa dehydratase   3R  3 hydroxypentanoyl CoA, encoded by k141_475_11.
- 3 Hydroxpypentoyl CoA + H2O => 3 Hydroxypentanoic acid + CoA + H+ in the cytosol. R hydroxy acyl CoA thioesterase  C50, no gene assigned.
- 3 Hydroxy 4 acetylthiobutanoic acid + ATP + CoA => 3 Hydroxy 4 acetylthiobutanyl CoA + AMP + Diphosphate in the cytosol. R 3 Hydroxyacid Acyl CoA Synthetase  Acetylthio C40, encoded by k141_501_3.
- 3 Hydroxy 4 acetylthiobutanyl CoA <=> 4 acetylthiobut 2 enoyl CoA + H2O in the cytosol. 3 hydroxyacyl Coa dehydratase   3R  3 hydroxy 4 acetylthiobutanoyl CoA, encoded by k141_475_11.
- 3 Hydroxy 4 acetylthiobutanyl CoA + H2O => 3 Hydroxy 4 acetylthiobutanoic acid + CoA + H+ in the cytosol. R hydroxy acetylthio acyl CoA thioesterase  Acetylthio C40, no gene assigned.